One subsystem of Model Exported from COBRA Toolbox (h-escoffier/MetabolicMediaLibrary), a genome-scale metabolic model of Homo sapiens: 24 reactions and 10 genes.

reaction | equation | compartment | EC | gene rule | PMID
3- (4-Hydroxyphenyl-)Lactate Formation | H+ + NADH + 3-(4-Hydroxyphenyl)Pyruvate -> NAD+ + 3-(4-Hydroxyphenyl)Lactate | mitochondrion | 1.1.1.222, 1.1.1.237 | - | 11583838, 12232327
4-Hydroxycinnamate Formation | 3-(4-Hydroxyphenyl)Lactate -> H2O + Trans-4-Coumarate | mitochondrion | 4.2.1.- | - | 11583838, 12232327
P-Coumaroyl Coenzyme A Formation | CoA + ATP + Trans-4-Coumarate -> P-Coumaroyl Coenzyme A + AMP + Diphosphate | mitochondrion | 6.2.1.12 | - | 11583838, 12232327
4-Hydroxybenzoyl Coenzyme A Formation | H2O + NAD+ + CoA + P-Coumaroyl Coenzyme A -> H+ + NADH + 4-Hydroxybenzoyl Coenzyme A + Acetyl Coenzyme A | mitochondrion | - | - | 11583838, 12232327
4-Hydroxybenzoate Formation | H2O + 4-Hydroxybenzoyl Coenzyme A -> H+ + CoA + 4-Hydroxybenzoate | mitochondrion | 3.1.2.23 | - | 11583838, 12232327
Hydroxybenzoate Decaprenyltransferase | 4-Hydroxybenzoate + All Trans Decaprenyl Diphosphate -> 3-Decaprenyl-4-Hydroxybenzoate + Diphosphate | mitochondrion | 2.5.1.39 | COQ2 | 15153069, 1965190, 7380842
Hydroxylation of 3-Decaprenyl-4-Hydroxybenzoate (NADH) | Oxygen + H+ + NADH + 3-Decaprenyl-4-Hydroxybenzoate -> H2O + NAD+ + 3-Decaprenyl-4,5-Dihdydroxybenzoate | mitochondrion | - | - | 11051212
Dihydroxydecaprenylbenzoate Methyltransferase | 3-Decaprenyl-4,5-Dihdydroxybenzoate + S-Adenosyl-L-Methionine -> H+ + S-Adenosyl-L-Homocysteine + 3-Decaprenyl-4-Hydroxy-5-Methoxybenzoate | mitochondrion | 2.1.1.114 | COQ3 | 10777520, 1965190, 7380842
3-Decaprenyl-4-Hydroxy-5-Methoxybenzoate Decarboxylation | H+ + 3-Decaprenyl-4-Hydroxy-5-Methoxybenzoate -> CO2 + 2-Decaprenyl-6-Methoxyphenol | mitochondrion | 4.1.1 | - | 11051212, 7380842
Ubiquinone Biosynthesis Monooxgenase Coq6 | Oxygen + 2-Decaprenyl-6-Methoxyphenol -> H2O + 2-Decaprenyl-6-Methoxy-1,4-Benzoquinone | mitochondrion | - | COQ6 or COQ6 | 11051212, 1965190, 7380842
Ubiquinone Biosynthesis Methyltransferase Coq5 | S-Adenosyl-L-Methionine + 2-Decaprenyl-6-Methoxy-1,4-Benzoquinone -> H+ + S-Adenosyl-L-Homocysteine + 2-Decaprenyl-6-Methoxy-3-Methyl-1,4-Benzoquinone | mitochondrion | - | - | 10777520, 1965190, 7380842
Ubiquinone Biosynthesis Coq7 | Oxygen + H+ + NADPH + 2-Decaprenyl-6-Methoxy-3-Methyl-1,4-Benzoquinone -> H2O + NADP+ + 2-Decaprenyl-5-Hydroxy-6-Methoxy-3-Methyl-1,4-Benzoquinone | mitochondrion | 3.1.1.1 | COQ7 | 11051212, 1965190, 7380842
Methyltransferase Coq3 | S-Adenosyl-L-Methionine + 2-Decaprenyl-5-Hydroxy-6-Methoxy-3-Methyl-1,4-Benzoquinone -> H+ + S-Adenosyl-L-Homocysteine + Ubiquinone-10 | mitochondrion | - | COQ3 | 10777520, 11051212, 1965190, 7380842
HMR 6907 | Oxygen + 3 H+ + NADPH + 2-Decaprenyl-6-Methoxyphenol -> H2O + NADP+ + 2-Methoxy-6-All Trans-Decaprenyl-2-Methoxy-1,4-Benzoquinol | mitochondrion | 1.14.13.- | COQ6 | -
2-Methoxy-6-Polyprenyl-1, 4-Benzoquinol Methylase | S-Adenosyl-L-Methionine + 2-Methoxy-6-All Trans-Decaprenyl-2-Methoxy-1,4-Benzoquinol -> H+ + S-Adenosyl-L-Homocysteine + 6-Methoxy-3-Methyl-2-All-Trans-Decaprenyl-1,4-Benzoquinol | mitochondrion | 2.1.1.201 | COQ5 | -
HMR 6909 | Oxygen + H+ + NADPH + 6-Methoxy-3-Methyl-2-All-Trans-Decaprenyl-1,4-Benzoquinol -> H2O + NADP+ + 3-Demethylubiquinol-10 | mitochondrion | 1.14.-.- | COQ7 | -
3-Demethylubiquinol 3-O-Methyltransferase | S-Adenosyl-L-Methionine + 3-Demethylubiquinol-10 -> 3 H+ + S-Adenosyl-L-Homocysteine + Ubiquinol-10 | mitochondrion | 2.1.1.64 | COQ3 | -
Hydroxylation of 3-Decaprenyl-4-Hydroxybenzoate (NADPH) | Oxygen + H+ + NADPH + 3-Decaprenyl-4-Hydroxybenzoate -> H2O + NADP+ + 3-Decaprenyl-4,5-Dihdydroxybenzoate | mitochondrion | - | - | 11051212
HMR_7165 | L-Cysteine -> H2O + Protein-L-Cysteine | cytoplasm | - | - | -
Farnesyl-Diphosphate:Protein-Cysteine Farnesyltransferase | Farnesyl Diphosphate + Protein-L-Cysteine -> Diphosphate + S-Farnesyl Protein | cytoplasm | 2.5.1.58 | CHURC1-FNTB or FNTA or FNTB | -
Caax Protease | H2O + S-Farnesyl Protein -> Protein C-Terminal S-Farnesyl-L-Cysteine | cytoplasm | 3.4.22.- | - | -
S-Adenosyl-L-Methionine:Protein-C-Terminal-S-Farnesyl-L-Cysteine O-Methyltransferase | S-Adenosyl-L-Methionine + Protein C-Terminal S-Farnesyl-L-Cysteine -> H+ + S-Adenosyl-L-Homocysteine + Protein C-Terminal S-Farnesyl-L-Cysteine Methyl Ester | cytoplasm | 2.1.1.100 | ICMT | -
HMR_7169 | H2O + Protein C-Terminal S-Farnesyl-L-Cysteine Methyl Ester -> Farnesylcysteine | cytoplasm | - | - | -
Prenylcysteine Oxidase | H2O + Oxygen + Farnesylcysteine -> Hydrogen Peroxide + L-Cysteine + Farnesal | cytoplasm | 1.8.3.5, 1.8.3.6 | PCYOX1 | -

Genes: COQ3, COQ6, COQ7, COQ2, COQ5, CHURC1-FNTB, FNTA, FNTB, ICMT, PCYOX1

Subsystem: Ubiquinone synthesis